One subsystem of LF_bin_28_pep (JianfengLiu1/Biohydrogen_GEMs_iMeta), a genome-scale metabolic model of an organism or community that the file does not name: 58 reactions and 26 genes.
The model file names no subsystems; reactions are grouped by the subsystem or pathway that their identifiers have in BiGG, VMH, KEGG or MetaCyc, so a group may be only a fragment of its pathway.

1. 4-Hydroxy-L-threonine kinase, EC 2.7.1
   4-Hydroxy-L-threonine + ATP → ADP + H+ + O-Phospho-4-hydroxy-L-threonine  (cytosol)
   Rhea 28787, 28788; MetaNetX MNXR95023

2. Pyridoxine 5'-phosphate synthase
   1-deoxy-D-xylulose 5-phosphate + Nicotinamide adenine dinucleotide + O-Phospho-4-hydroxy-L-threonine → CO2 + 2 H2O + H+ + Nicotinamide adenine dinucleotide - reduced + Pyridoxine 5'-phosphate + Phosphate  (cytosol)
   Genes: LF_bin_28_GM000455 or (LF_bin_28_GM000441 and LF_bin_28_GM000455)
   MetaNetX MNXR102439

3. Pyridoxine 5'-phosphate oxidase (anaerboic
   Nicotinamide adenine dinucleotide + Pyridoxine 5'-phosphate → H+ + Nicotinamide adenine dinucleotide - reduced + Pyridoxal 5'-phosphate  (cytosol)
   MetaNetX MNXR102437

4. Pyridoxal 5-phosphate synthase, EC 4.3.3.6
   Glyceraldehyde 3-phosphate + L-Glutamine + D-Ribulose 5-phosphate ⇌ L-Glutamate + 3 H2O + H+ + Phosphate + Pyridoxal 5'-phosphate  (cytosol)
   KEGG R07456; MetaNetX MNXR103369

5. Dihydrofolate synthase, EC 6.3.2.12, 6.3.2.17
   ATP + Dihydropteroate + L-Glutamate → ADP + 7,8-Dihydrofolate + H+ + Phosphate  (cytosol)
   Genes: LF_bin_28_GM000603
   Rhea 23584, 23585; KEGG R02237; MetaNetX MNXR140043

6. Dihydrofolate reductase, EC 1.5.1.3
   7,8-Dihydrofolate + H+ + Nicotinamide adenine dinucleotide phosphate - reduced ⇌ Nicotinamide adenine dinucleotide phosphate + 5,6,7,8-Tetrahydrofolate  (cytosol)
   Genes: LF_bin_28_GM000839
   Rhea 15009, 15010; KEGG R00939; MetaNetX MNXR97401

7. S-adenosylmethione:2-demethylmenaquinone methyltransferase
   2-Demethylmenaquinone 8 + S-Adenosyl-L-methionine → S-Adenosyl-L-homocysteine + H+ + Menaquinone 8  (cytosol)
   Genes: LF_bin_28_GM001086
   MetaNetX MNXR95823

8. 1-hydroxy-2-methyl-2-(E)-butenyl 4-diphosphate reductase (dmpp), EC 1.17.1.2
   1-hydroxy-2-methyl-2-(E)-butenyl 4-diphosphate + H+ + Nicotinamide adenine dinucleotide - reduced → Dimethylallyl diphosphate + H2O + Nicotinamide adenine dinucleotide  (cytosol)
   Genes: LF_bin_28_GM000705
   MetaNetX MNXR97524

9. Dimethylallyltranstransferase, EC 2.5.1.1
   Dimethylallyl diphosphate + Isopentenyl diphosphate → Geranyl diphosphate + Diphosphate  (cytosol)
   Genes: LF_bin_28_GM000292
   Rhea 22408, 22409; KEGG R01658; MetaNetX MNXR97512

10. Geranyltranstransferase, EC 2.5.1.10
   Geranyl diphosphate + Isopentenyl diphosphate → Farnesyl diphosphate + Diphosphate  (cytosol)
   Genes: LF_bin_28_GM000292
   Rhea 19361, 19362; KEGG R02003; MetaNetX MNXR99634

11. Octaprenyl pyrophosphate synthase, EC 2.5.1.90
   Farnesyl diphosphate + 5 Isopentenyl diphosphate → All-trans-Octaprenyl diphosphate + 5 Diphosphate  (cytosol)
   Genes: LF_bin_28_GM000292
   Rhea 27798, 27799; KEGG R09248; MetaNetX MNXR102153

12. 1,4-dihydroxy-2-naphthoate octaprenyltransferase, EC 2.5.1.74
   1,4-Dihydroxy-2-naphthoate + H+ + All-trans-Octaprenyl diphosphate → 2-Demethylmenaquinol 8 + CO2 + Diphosphate  (cytosol)
   Genes: LF_bin_28_GM000657
   Rhea 30099, 30100; MetaNetX MNXR97408

13. S-adenosylmethione:2-demthylmenaquinole methyltransferase (menaquinone 8), EC 2.1.1.163
   2-Demethylmenaquinol 8 + S-Adenosyl-L-methionine → S-Adenosyl-L-homocysteine + H+ + Menaquinol 8  (cytosol)
   Genes: LF_bin_28_GM001086
   Rhea 30063, 30064; MetaNetX MNXR95819

14. Undecaprenyl diphosphate synthase, EC 2.5.1.31
   Farnesyl diphosphate + 8 Isopentenyl diphosphate + H+ → 8 Diphosphate + Undecaprenyl diphosphate  (cytosol)
   Genes: LF_bin_28_GM000457
   MetaNetX MNXR105043

15. R01195
   Reduced ferredoxin + H+ + Nicotinamide adenine dinucleotide phosphate → Oxidized ferredoxin + Nicotinamide adenine dinucleotide phosphate - reduced  (cytosol)

16. GDP diphosphokinase, EC 2.7.6.5
   ATP + GDP → AMP + H+ + Guanosine 3',5'-bis(diphosphate)  (cytosol)
   Genes: LF_bin_28_GM000981 or LF_bin_28_GM001223
   Rhea 28098, 28099; MetaNetX MNXR100088

17. Guanosine-3',5'-bis(diphosphate) 3'-diphosphatase, EC 3.1.7.2
   H2O + Guanosine 3',5'-bis(diphosphate) → GDP + Diphosphate  (cytosol)
   Genes: LF_bin_28_GM000340 or LF_bin_28_GM000981 or LF_bin_28_GM001223
   Rhea 14253, 14254; KEGG R00336; MetaNetX MNXR103109

18. GTP cyclohydrolase I, EC 3.5.4.16
   GTP + H2O → 2-Amino-4-hydroxy-6-(erythro-1,2,3-trihydroxypropyl)dihydropteridine triphosphate + Formate + H+  (cytosol)
   Rhea 17473, 17474; KEGG R00424; MetaNetX MNXR100453

19. Dihydroneopterin triphosphate pyrophosphatase, EC 3.6.1.67
   2-Amino-4-hydroxy-6-(erythro-1,2,3-trihydroxypropyl)dihydropteridine triphosphate + H2O → Dihydroneopterin monophosphate + H+ + Diphosphate  (cytosol)
   Genes: LF_bin_28_GM000978
   Rhea 25302, 25303; KEGG R04638; MetaNetX MNXR97680

20. Dihydroneopterin monophosphate dephosphorylase, EC 3.6.1.-
   Dihydroneopterin monophosphate + H2O → Dihydroneopterin + Phosphate  (cytosol)
   Genes: LF_bin_28_GM000978
   Rhea 25306, 25307; KEGG R04621; MetaNetX MNXR126238

21. Dihydroneopterin aldolase reversible, EC 4.1.2.25
   Dihydroneopterin ⇌ 6-hydroxymethyl dihydropterin + Glycolaldehyde  (cytosol)
   Genes: LF_bin_28_GM000725
   Rhea 10540, 10541; KEGG R03504; MetaNetX MNXR125603

22. GTP diphosphokinase, EC 2.7.6.5
   ATP + GTP → AMP + Guanosine 3'-diphosphate 5'-triphosphate + H+  (cytosol)
   Genes: LF_bin_28_GM000981 or LF_bin_28_GM001223
   Rhea 22088, 22089; KEGG R00429; MetaNetX MNXR100457

23. Guanosine 3'-diphosphate 5'-triphosphate 3'-diphosphatase, EC 3.1.7.2
   Guanosine 3'-diphosphate 5'-triphosphate + H2O → GTP + Diphosphate  (cytosol)
   Genes: LF_bin_28_GM000340 or LF_bin_28_GM001223
   Rhea 33055, 33056; MetaNetX MNXR100094

24. 1-hydroxy-2-methyl-2-(E)-butenyl 4-diphosphate reductase (ipdp), EC 1.17.1.2
   1-hydroxy-2-methyl-2-(E)-butenyl 4-diphosphate + H+ + Nicotinamide adenine dinucleotide - reduced → H2O + Isopentenyl diphosphate + Nicotinamide adenine dinucleotide  (cytosol)
   Genes: LF_bin_28_GM000705
   MetaNetX MNXR100874

25. Lipoyl-adenylate protein ligase
   Lipoyl-AMP → AMP + Lipoate (protein bound)  (cytosol)
   Genes: LF_bin_28_GM000463
   MetaNetX MNXR101080

26. NAD diphosphatase, EC 3.6.1.22, 3.6.1.9
   H2O + Nicotinamide adenine dinucleotide → AMP + 2 H+ + NMN  (cytosol)
   Genes: LF_bin_28_GM000979
   Rhea 11800, 11801; KEGG R00103; MetaNetX MNXR101861

27. NAD kinase, EC 2.7.1.23
   ATP + Nicotinamide adenine dinucleotide → ADP + H+ + Nicotinamide adenine dinucleotide phosphate  (cytosol)
   Genes: LF_bin_28_GM000456
   Rhea 18629, 18630; KEGG R00104; MetaNetX MNXR101882

28. Nicotinamidase, EC 3.5.1.19
   H2O + Nicotinamide → Nicotinate + Ammonium  (cytosol)
   Genes: LF_bin_28_GM000259
   Rhea 14545, 14546; KEGG R01268; MetaNetX MNXR101977

29. Naphthoate synthase, EC 4.1.3.36
   O-Succinylbenzoyl-CoA → Coenzyme A + 1,4-Dihydroxy-2-naphthoate  (cytosol)
   Rhea 15525, 15526; KEGG R04150; MetaNetX MNXR102012

30. Thiamine kinase, EC 2.7.1.89
   ATP + Thiamin → ADP + H+ + Thiamin monophosphate  (cytosol)
   MetaNetX MNXR138875

31. Thiamine-phosphate kinase, EC 2.7.4.16
   ATP + Thiamin monophosphate → ADP + Thiamine diphosphate  (cytosol)
   Genes: LF_bin_28_GM000988
   Rhea 15913, 15914; KEGG R00617; MetaNetX MNXR104907

32. 4-aminobenzoate synthase, EC 4.1.3.38
   4-amino-4-deoxychorismate → 4-Aminobenzoate + H+ + Pyruvate  (cytosol)
   Rhea http://identifiers.org/rhea/16201,http://identifiers.org/rhea/16202,http://identifiers.org/rhea/16203,http://identifiers.org/rhea/16204

33. Dihydropteroate synthase, EC 2.5.1.15
   4-Aminobenzoate + 6-hydroxymethyl-dihydropterin pyrophosphate → Dihydropteroate + Diphosphate  (cytosol)
   Genes: LF_bin_28_GM000753
   Rhea 19949, 19950; KEGG R03067; MetaNetX MNXR140085

34. 1-deoxy-D-xylulose 5-phosphate synthase, EC 2.2.1.7
   Glyceraldehyde 3-phosphate + H+ + Pyruvate → CO2 + 1-deoxy-D-xylulose 5-phosphate  (cytosol)
   Genes: LF_bin_28_GM000133
   Rhea 12605, 12606; KEGG R05636; MetaNetX MNXR97831

35. 1-deoxy-D-xylulose reductoisomerase, EC 1.1.1.267
   1-deoxy-D-xylulose 5-phosphate + H+ + Nicotinamide adenine dinucleotide phosphate - reduced → 2-C-methyl-D-erythritol 4-phosphate + Nicotinamide adenine dinucleotide phosphate  (cytosol)
   Genes: LF_bin_28_GM000954
   Rhea 13717, 13718; KEGG R05688; MetaNetX MNXR97830

36. 2-C-methyl-D-erythritol 4-phosphate cytidylyltransferase, EC 2.7.7.60
   2-C-methyl-D-erythritol 4-phosphate + CTP + H+ → 4-(cytidine 5'-diphospho)-2-C-methyl-D-erythritol + Diphosphate  (cytosol)
   Genes: LF_bin_28_GM000611
   Rhea 13429, 13430; KEGG R05633; MetaNetX MNXR96807

37. 4-(cytidine 5'-diphospho)-2-C-methyl-D-erythritol kinase, EC 2.7.1.148
   4-(cytidine 5'-diphospho)-2-C-methyl-D-erythritol + ATP → 2-phospho-4-(cytidine 5'-diphospho)-2-C-methyl-D-erythritol + ADP + H+  (cytosol)
   Genes: LF_bin_28_GM000994
   Rhea 18437, 18438; KEGG R05634; MetaNetX MNXR96558

38. 2-C-methyl-D-erythritol 2,4-cyclodiphosphate synthase, EC 4.6.1.12
   2-phospho-4-(cytidine 5'-diphospho)-2-C-methyl-D-erythritol → 2-C-methyl-D-erythritol 2,4-cyclodiphosphate + CMP  (cytosol)
   Genes: LF_bin_28_GM000568
   Rhea 23864, 23865; KEGG R05637; MetaNetX MNXR101424

39. 4-amino-2-methyl-5-phosphomethylpyrimidine synthetase
   5-amino-1-(5-phospho-D-ribosyl)imidazole + H2O + Nicotinamide adenine dinucleotide → 4-Amino-2-methyl-5-phosphomethylpyrimidine + 2 Formate + 3 H+ + Nicotinamide adenine dinucleotide - reduced  (cytosol)

40. Phosphomethylpyrimidine kinase, EC 2.7.4.7
   4-Amino-2-methyl-5-phosphomethylpyrimidine + ATP → 2-Methyl-4-amino-5-hydroxymethylpyrimidine diphosphate + ADP  (cytosol)

41. Thiamine-phosphate diphosphorylase, EC 2.5.1.3
   2-Methyl-4-amino-5-hydroxymethylpyrimidine diphosphate + 4-Methyl-5-(2-phosphoethyl)-thiazole + H+ → Diphosphate + Thiamin monophosphate  (cytosol)
   Rhea http://identifiers.org/rhea/22328,http://identifiers.org/rhea/22329,http://identifiers.org/rhea/22330,http://identifiers.org/rhea/22331

42. 3-methyl-2-oxobutanoate hydroxymethyltransferase, EC 2.1.2.11
   3-Methyl-2-oxobutanoate + H2O + 5,10-Methylenetetrahydrofolate → 2-Dehydropantoate + 5,6,7,8-Tetrahydrofolate  (cytosol)
   Rhea http://identifiers.org/rhea/11824,http://identifiers.org/rhea/11825,http://identifiers.org/rhea/11826,http://identifiers.org/rhea/11827

43. 2-dehydropantoate 2-reductase, EC 1.1.1.169
   2-Dehydropantoate + H+ + Nicotinamide adenine dinucleotide phosphate - reduced → (R)-Pantoate + Nicotinamide adenine dinucleotide phosphate  (cytosol)
   Rhea http://identifiers.org/rhea/16233,http://identifiers.org/rhea/16234,http://identifiers.org/rhea/16235,http://identifiers.org/rhea/16236

44. Phosphopantothenoylcysteine decarboxylase, EC 4.1.1.36
   N-((R)-4-Phosphopantothenoyl)-L-cysteine + H+ → Pantetheine 4'-phosphate + CO2  (cytosol)
   Rhea http://identifiers.org/rhea/16793,http://identifiers.org/rhea/16794,http://identifiers.org/rhea/16795,http://identifiers.org/rhea/16796

45. Aspartate 1-decarboxylase, EC 4.1.1.11, 4.1.1.15
   L-Aspartate + H+ → Beta-Alanine + CO2  (cytosol)
   Rhea http://identifiers.org/rhea/19497,http://identifiers.org/rhea/19498,http://identifiers.org/rhea/19499,http://identifiers.org/rhea/19500

46. L-aspartate oxidase, EC 1.5.99
   L-Aspartate + Fumarate → Iminoaspartate + Succinate  (cytosol)
   Rhea http://identifiers.org/rhea/30043,http://identifiers.org/rhea/30044,http://identifiers.org/rhea/30045,http://identifiers.org/rhea/30046

47. Quinolinate synthase, EC 2.5.1.72
   Iminoaspartate + Dihydroxyacetone phosphate → 2 H2O + Phosphate + Quinolinate  (cytosol)
   Rhea http://identifiers.org/rhea/25888,http://identifiers.org/rhea/25889,http://identifiers.org/rhea/25890,http://identifiers.org/rhea/25891

48. Nicotinate-nucleotide diphosphorylase (carboxylating), EC 2.4.2.19
   Quinolinate + 2 H+ + 5-Phospho-alpha-D-ribose 1-diphosphate → CO2 + Nicotinate D-ribonucleotide + Diphosphate  (cytosol)
   Rhea http://identifiers.org/rhea/12733,http://identifiers.org/rhea/12734,http://identifiers.org/rhea/12735,http://identifiers.org/rhea/12736

49. Chorismate pyruvate lyase, EC 4.1.3.40
   Chorismate → 4-Hydroxybenzoate + Pyruvate  (cytosol)

50. 3,4-Dihydroxy-2-butanone-4-phosphate synthase, EC 4.1.99.12
   D-Ribulose 5-phosphate → 3,4-dihydroxy-2-butanone 4-phosphate + Formate  (cytosol)

51. Riboflavin synthase, EC 2.5.1.78, 2.5.1.9
   4-(1-D-Ribitylamino)-5-aminouracil + 3,4-dihydroxy-2-butanone 4-phosphate → 6,7-Dimethyl-8-(1-D-ribityl)lumazine + 2 H2O + Phosphate  (cytosol)

52. Riboflavin synthase, EC 2.5.1.9
   2 6,7-Dimethyl-8-(1-D-ribityl)lumazine → 4-(1-D-Ribitylamino)-5-aminouracil + Riboflavin C17H20N4O6  (cytosol)

53. Riboflavin kinase, EC 2.7.1.26
   ATP + Riboflavin C17H20N4O6 → ADP + FMN C17H19N4O9P + H+  (cytosol)
   Genes: LF_bin_28_GM000624
   Rhea 14357, 14358; KEGG R00549; MetaNetX MNXR103429

54. FMN adenylyltransferase, EC 2.7.7.2
   ATP + FMN C17H19N4O9P + H+ → Flavin adenine dinucleotide oxidized + Diphosphate  (cytosol)
   Genes: LF_bin_28_GM000624
   Rhea 17237, 17238; KEGG R00161; MetaNetX MNXR95501

55. GTP cyclohydrolase II (25drapp), EC 3.5.4.25
   GTP + 3 H2O → 2,5-Diamino-6-(ribosylamino)-4-(3H)-pyrimidinone 5'-phosphate + Formate + 2 H+ + Diphosphate  (cytosol)

56. Diaminohydroxyphosphoribosylaminopryrimidine deaminase (25drapp), EC 3.5.4.26
   2,5-Diamino-6-(ribosylamino)-4-(3H)-pyrimidinone 5'-phosphate + H2O + H+ → 5-Amino-6-(5'-phosphoribosylamino)uracil + Ammonium  (cytosol)

57. 5-amino-6-(5-phosphoribosylamino)uracil reductase, EC 1.1.1.193
   5-Amino-6-(5'-phosphoribosylamino)uracil + H+ + Nicotinamide adenine dinucleotide phosphate - reduced → 5-Amino-6-(5'-phosphoribitylamino)uracil + Nicotinamide adenine dinucleotide phosphate  (cytosol)

58. Pyrimidine phosphatase, EC 3.1.3.-, 3.1.3.104
   5-Amino-6-(5'-phosphoribitylamino)uracil + H2O → 4-(1-D-Ribitylamino)-5-aminouracil + Phosphate  (cytosol)

Subsystem: Cofactor and Prosthetic Group Biosynthesis